One subsystem of AGORA2 Peptoniphilus harei ERR2221371, a genome-scale metabolic model of Peptoniphilus harei ERR2221371, version 2.01: 79 reactions and 5 genes.
Reactions are grouped by the subsystem they have in other AGORA2 strains.

1. 3-oxoacyl-[acyl-carrier-protein] synthase (n-C10:0), EC 2.3.1.41
   H+ + Malonyl-[acyl-carrier protein] + Octanoyl-ACP (n-C8:0ACP) → 3-Oxodecanoyl-[acyl-carrier protein] + acyl carrier protein + CO2  (cytoplasm)
   Genes: ERR2221371.contigs.RAST.CDS.2076 and ERR2221371.contigs.RAST.CDS.2071

2. 3-oxoacyl-[acyl-carrier-protein] reductase (n-C10:0), EC 1.1.1.100
   3-Oxodecanoyl-[acyl-carrier protein] + H+ + NADPH ⇌ (R)-3-Hydroxydecanoyl-[acyl-carrier protein] + NADP+  (cytoplasm)
   Genes: ERR2221371.contigs.RAST.CDS.1491 or ERR2221371.contigs.RAST.CDS.2072

3. 10-methyl-undecanoyl-ACPmalonyl-[acyl-carrier-protein] C-acyltransferase (decarboxylating), EC 2.3.1.41
   10-methyl-undecanoyl-ACP + H+ + Malonyl-[acyl-carrier protein] → 12-methyl-3-oxo-tridecanoyl-ACP + acyl carrier protein + CO2  (cytoplasm)
   Genes: ERR2221371.contigs.RAST.CDS.2071 and ERR2221371.contigs.RAST.CDS.2076

4. 12-methyl-3-oxo-tridecanoyl-ACPNADP+ oxidoreductase, EC 1.1.1.100
   12-methyl-3-oxo-tridecanoyl-ACP + H+ + NADPH ⇌ 12-methyl-3-hydroxy-tridecanoyl-ACP + NADP+  (cytoplasm)
   Genes: ERR2221371.contigs.RAST.CDS.1491 or ERR2221371.contigs.RAST.CDS.2072

5. 3-oxoacyl-[acyl-carrier-protein] synthase (n-C12:0), EC 2.3.1.41
   Decanoyl-ACP (n-C10:0ACP) + H+ + Malonyl-[acyl-carrier protein] → 3-Oxododecanoyl-[acyl-carrier protein] + acyl carrier protein + CO2  (cytoplasm)
   Genes: ERR2221371.contigs.RAST.CDS.2071 and ERR2221371.contigs.RAST.CDS.2076

6. 3-oxoacyl-[acyl-carrier-protein] reductase (n-C12:0), EC 1.1.1.100
   3-Oxododecanoyl-[acyl-carrier protein] + H+ + NADPH ⇌ (R)-3-Hydroxydodecanoyl-[acyl-carrier protein] + NADP+  (cytoplasm)
   Genes: ERR2221371.contigs.RAST.CDS.1491 or ERR2221371.contigs.RAST.CDS.2072

7. 12-methyl-tridecanoyl-ACPmalonyl-[acyl-carrier-protein] C-acyltransferase (decarboxylating), EC 2.3.1.41
   12-methyl-tridecanoyl-ACP + H+ + Malonyl-[acyl-carrier protein] → 14-methyl-3-oxo-pentadecanoyl-ACP + acyl carrier protein + CO2  (cytoplasm)
   Genes: ERR2221371.contigs.RAST.CDS.2076 and ERR2221371.contigs.RAST.CDS.2071

8. 14-methyl-3-oxo-pentadecanoyl-ACPNADP+ oxidoreductase, EC 1.1.1.100
   14-methyl-3-oxo-pentadecanoyl-ACP + H+ + NADPH ⇌ 14-methyl-3-hydroxy-pentadecanoyl-ACP + NADP+  (cytoplasm)
   Genes: ERR2221371.contigs.RAST.CDS.2072 or ERR2221371.contigs.RAST.CDS.1491

9. 3-oxoacyl-[acyl-carrier-protein] synthase (n-C14:0), EC 2.3.1.41
   Dodecanoyl-ACP (n-C12:0ACP) + H+ + Malonyl-[acyl-carrier protein] → 3-Oxotetradecanoyl-[acyl-carrier protein] + acyl carrier protein + CO2  (cytoplasm)
   Genes: ERR2221371.contigs.RAST.CDS.2076 and ERR2221371.contigs.RAST.CDS.2071

10. 3-oxoacyl-[acyl-carrier-protein] reductase (n-C14:0), EC 1.1.1.100
   3-Oxotetradecanoyl-[acyl-carrier protein] + H+ + NADPH ⇌ (R)-3-Hydroxytetradecanoyl-[acyl-carrier protein] + NADP+  (cytoplasm)
   Genes: ERR2221371.contigs.RAST.CDS.2072 or ERR2221371.contigs.RAST.CDS.1491

11. 3-oxoacyl-[acyl-carrier-protein] synthase (n-C16:0), EC 2.3.1.41
   H+ + Malonyl-[acyl-carrier protein] + Myristoyl-ACP (n-C14:0ACP) → 3-Oxohexadecanoyl-[acyl-carrier protein] + acyl carrier protein + CO2  (cytoplasm)
   Genes: ERR2221371.contigs.RAST.CDS.2076 and ERR2221371.contigs.RAST.CDS.2071

12. 3-oxoacyl-[acyl-carrier-protein] reductase (n-C16:0), EC 1.1.1.100
   3-Oxohexadecanoyl-[acyl-carrier protein] + H+ + NADPH ⇌ R-3-hydroxypalmitoyl-[acyl-carrier protein] + NADP+  (cytoplasm)
   Genes: ERR2221371.contigs.RAST.CDS.1491 or ERR2221371.contigs.RAST.CDS.2072

13. 3-oxoacyl-[acyl-carrier-protein] synthase (n-C18:0), EC 2.3.1.41
   H+ + Malonyl-[acyl-carrier protein] + Palmitoyl-ACP (n-C16:0ACP) → 3-Oxooctadecanoyl-[acyl-carrier protein] + acyl carrier protein + CO2  (cytoplasm)
   Genes: ERR2221371.contigs.RAST.CDS.2071 and ERR2221371.contigs.RAST.CDS.2076

14. 3-oxoacyl-[acyl-carrier-protein] reductase (n-C18:0), EC 1.1.1.100
   3-Oxooctadecanoyl-[acyl-carrier protein] + H+ + NADPH ⇌ (R)-3-Hydroxyoctadecanoyl-[acyl-carrier protein] + NADP+  (cytoplasm)
   Genes: ERR2221371.contigs.RAST.CDS.1491 or ERR2221371.contigs.RAST.CDS.2072

15. 2-methylpropionyl-ACPmalonyl-[acyl-carrier-protein] C-acyltransferase (decarboxylating), EC 2.3.1.41
   2-methylpropionyl-ACP,isobutyryl-ACP + H+ + Malonyl-[acyl-carrier protein] → 4-methyl-3-oxo-pentanoyl-ACP + acyl carrier protein + CO2  (cytoplasm)
   Genes: ERR2221371.contigs.RAST.CDS.2071 and ERR2221371.contigs.RAST.CDS.2076

16. 4-methyl-3-oxo-pentanoyl-ACPNADP+ oxidoreductase, EC 1.1.1.100
   4-methyl-3-oxo-pentanoyl-ACP + H+ + NADPH ⇌ 4-methyl-3-hydroxy-pentanoyl-ACP + NADP+  (cytoplasm)
   Genes: ERR2221371.contigs.RAST.CDS.2072 or ERR2221371.contigs.RAST.CDS.1491

17. 3-methylbutanoyl-ACPmalonyl-[acyl-carrier-protein] C-acyltransferase (decarboxylating), EC 2.3.1.41
   3-methylbutanoyl-ACP,isovaleryl-ACP + H+ + Malonyl-[acyl-carrier protein] → 5-methyl-3-oxo-hexanoyl-ACP + acyl carrier protein + CO2  (cytoplasm)
   Genes: ERR2221371.contigs.RAST.CDS.2076 and ERR2221371.contigs.RAST.CDS.2071

18. 5-methyl-3-oxo-hexanoyl-ACPNADP+ oxidoreductase, EC 1.1.1.100
   5-methyl-3-oxo-hexanoyl-ACP + H+ + NADPH ⇌ 5-methyl-3-hydroxy-hexanoyl-ACP + NADP+  (cytoplasm)
   Genes: ERR2221371.contigs.RAST.CDS.2072 or ERR2221371.contigs.RAST.CDS.1491

19. 5-methyl-3-hydroxy-hexanoyl-ACP hydro-lyase, EC 4.2.1.59
   5-methyl-3-hydroxy-hexanoyl-ACP → 5-methyl-trans-hex-2-enoyl-ACP + H2O  (cytoplasm)

20. 5-methyl-trans-hex-2-enoyl-ACPNAD+ oxidoreductase (A-specific), EC 1.3.1.9
   5-methyl-trans-hex-2-enoyl-ACP + H+ + NADH → 5-methyl-hexanoyl-ACP + NAD+  (cytoplasm)

21. 5-methyl-hexanoyl-ACPmalonyl-[acyl-carrier-protein] C-acyltransferase (decarboxylating), EC 2.3.1.41
   5-methyl-hexanoyl-ACP + H+ + Malonyl-[acyl-carrier protein] → 7-methyl-3-oxo-octanoyl-ACP + acyl carrier protein + CO2  (cytoplasm)
   Genes: ERR2221371.contigs.RAST.CDS.2076 and ERR2221371.contigs.RAST.CDS.2071

22. 7-methyl-3-oxo-octanoyl-ACPNADP+ oxidoreductase, EC 1.1.1.100
   7-methyl-3-oxo-octanoyl-ACP + H+ + NADPH ⇌ 7-methyl-3-hydroxy-octanoyl-ACP + NADP+  (cytoplasm)
   Genes: ERR2221371.contigs.RAST.CDS.2072 or ERR2221371.contigs.RAST.CDS.1491

23. 7-methyl-3-hydroxy-octanoyl-ACP hydro-lyase, EC 4.2.1.59
   7-methyl-3-hydroxy-octanoyl-ACP → 7-methyl-trans-oct-2-enoyl-ACP + H2O  (cytoplasm)

24. 7-methyl-trans-oct-2-enoyl-ACPNAD+ oxidoreductase (A-specific), EC 1.3.1.9
   7-methyl-trans-oct-2-enoyl-ACP + H+ + NADH → 7-methyl-octanoyl-ACP + NAD+  (cytoplasm)

25. 7-methyl-octanoyl-ACPmalonyl-[acyl-carrier-protein] C-acyltransferase (decarboxylating), EC 2.3.1.41
   7-methyl-octanoyl-ACP + H+ + Malonyl-[acyl-carrier protein] → 9-methyl-3-oxo-decanoyl-ACP + acyl carrier protein + CO2  (cytoplasm)
   Genes: ERR2221371.contigs.RAST.CDS.2071 and ERR2221371.contigs.RAST.CDS.2076

26. 9-methyl-3-oxo-decanoyl-ACPNADP+ oxidoreductase, EC 1.1.1.100
   9-methyl-3-oxo-decanoyl-ACP + H+ + NADPH ⇌ 9-methyl-3-hydroxy-decanoyl-ACP + NADP+  (cytoplasm)
   Genes: ERR2221371.contigs.RAST.CDS.2072 or ERR2221371.contigs.RAST.CDS.1491

27. 9-methyl-3-hydroxy-decanoyl-ACP hydro-lyase, EC 4.2.1.59
   9-methyl-3-hydroxy-decanoyl-ACP → 9-methyl-trans-dec-2-enoyl-ACP + H2O  (cytoplasm)

28. 9-methyl-trans-dec-2-enoyl-ACPNAD+ oxidoreductase (A-specific), EC 1.3.1.9
   9-methyl-trans-dec-2-enoyl-ACP + H+ + NADH → 9-methyl-decanoyl-ACP + NAD+  (cytoplasm)

29. 9-methyl-decanoyl-ACPmalonyl-[acyl-carrier-protein] C-acyltransferase (decarboxylating), EC 2.3.1.41
   9-methyl-decanoyl-ACP + H+ + Malonyl-[acyl-carrier protein] → 11-methyl-3-oxo-dodecanoyl-ACP + acyl carrier protein + CO2  (cytoplasm)
   Genes: ERR2221371.contigs.RAST.CDS.2076 and ERR2221371.contigs.RAST.CDS.2071

30. 11-methyl-3-oxo-dodecanoyl-ACPNADP+ oxidoreductase, EC 1.1.1.100
   11-methyl-3-oxo-dodecanoyl-ACP + H+ + NADPH ⇌ 11-methyl-3-hydroxy-dodecanoyl-ACP + NADP+  (cytoplasm)
   Genes: ERR2221371.contigs.RAST.CDS.1491 or ERR2221371.contigs.RAST.CDS.2072

31. 11-methyl-3-hydroxy-dodecanoyl-ACP hydro-lyase, EC 4.2.1.59
   11-methyl-3-hydroxy-dodecanoyl-ACP → 11-methyl-trans-dodec-2-enoyl-ACP + H2O  (cytoplasm)

32. 11-methyl-trans-dodec-2-enoyl-ACPNAD+ oxidoreductase (A-specific), EC 1.3.1.9
   11-methyl-trans-dodec-2-enoyl-ACP + H+ + NADH → 11-methyl-dodecanoyl-ACP + NAD+  (cytoplasm)

33. 11-methyl-dodecanoyl-ACPmalonyl-[acyl-carrier-protein] C-acyltransferase (decarboxylating), EC 2.3.1.41
   11-methyl-dodecanoyl-ACP + H+ + Malonyl-[acyl-carrier protein] → 13-methyl-3-oxo-tetra-decanoyl-ACP + acyl carrier protein + CO2  (cytoplasm)
   Genes: ERR2221371.contigs.RAST.CDS.2071 and ERR2221371.contigs.RAST.CDS.2076

34. 13-methyl-3-oxo-tetra-decanoyl-ACPNADP+ oxidoreductase, EC 1.1.1.100
   13-methyl-3-oxo-tetra-decanoyl-ACP + H+ + NADPH ⇌ 13-methyl-3-hydroxy-tetra-decanoyl-ACP + NADP+  (cytoplasm)
   Genes: ERR2221371.contigs.RAST.CDS.1491 or ERR2221371.contigs.RAST.CDS.2072

35. 13-methyl-3-hydroxy-tetra-decanoyl-ACP hydro-lyase, EC 4.2.1.59
   13-methyl-3-hydroxy-tetra-decanoyl-ACP → 13-methyl-trans-tetra-dec-2-enoyl-ACP + H2O  (cytoplasm)

36. 13-methyl-trans-tetra-dec-2-enoyl-ACPNAD+ oxidoreductase (A-specific), EC 1.3.1.9
   13-methyl-trans-tetra-dec-2-enoyl-ACP + H+ + NADH → 13-methyl-tetra-decanoyl-ACP + NAD+  (cytoplasm)

37. 13-methyl-tetra-decanoyl-ACPmalonyl-[acyl-carrier-protein] C-acyltransferase (decarboxylating), EC 2.3.1.41
   13-methyl-tetra-decanoyl-ACP + H+ + Malonyl-[acyl-carrier protein] → 15-methyl-3-oxo-hexa-decanoyl-ACP + acyl carrier protein + CO2  (cytoplasm)
   Genes: ERR2221371.contigs.RAST.CDS.2076 and ERR2221371.contigs.RAST.CDS.2071

38. 15-methyl-3-oxo-hexa-decanoyl-ACPNADP+ oxidoreductase, EC 1.1.1.100
   15-methyl-3-oxo-hexa-decanoyl-ACP + H+ + NADPH ⇌ 15-methyl-3-hydroxy-hexa-decanoyl-ACP + NADP+  (cytoplasm)
   Genes: ERR2221371.contigs.RAST.CDS.1491 or ERR2221371.contigs.RAST.CDS.2072

39. 15-methyl-3-hydroxy-hexa-decanoyl-ACP hydro-lyase, EC 4.2.1.59
   15-methyl-3-hydroxy-hexa-decanoyl-ACP → 15-methyl-trans-hexa-dec-2-enoyl-ACP + H2O  (cytoplasm)

40. 15-methyl-trans-hexa-dec-2-enoyl-ACPNAD+ oxidoreductase (A-specific), EC 1.3.1.9
   15-methyl-trans-hexa-dec-2-enoyl-ACP + H+ + NADH → 15-methyl-hexa-decanoyl-ACP + NAD+  (cytoplasm)

41. 4-methyl-3-oxo-hexanoyl-ACPmalonyl-[acyl-carrier-protein] C-acyltransferase (decarboxylating), EC 2.3.1.41
   2-methylbutanoyl-ACP,2-methylbutyryl-ACP + H+ + Malonyl-[acyl-carrier protein] → 4-methyl-3-oxo-hexanoyl-ACP + acyl carrier protein + CO2  (cytoplasm)
   Genes: ERR2221371.contigs.RAST.CDS.2071 and ERR2221371.contigs.RAST.CDS.2076

42. 4-methyl-3-oxo-hexanoyl-ACPNADP+ oxidoreductase, EC 1.1.1.100
   4-methyl-3-oxo-hexanoyl-ACP + H+ + NADPH ⇌ 4-methyl-3-hydroxy-hexanoyl-ACP + NADP+  (cytoplasm)
   Genes: ERR2221371.contigs.RAST.CDS.2072 or ERR2221371.contigs.RAST.CDS.1491

43. 4-methyl-3-hydroxy-hexanoyl-ACP hydro-lyase, EC 4.2.1.59
   4-methyl-3-hydroxy-hexanoyl-ACP → 4-methyl-trans-hex-2-enoyl-ACP + H2O  (cytoplasm)

44. 4-methyl-trans-hex-2-enoyl-ACPNAD+ oxidoreductase (A-specific), EC 1.3.1.9
   4-methyl-trans-hex-2-enoyl-ACP + H+ + NADH → 4-methyl-hexanoyl-ACP + NAD+  (cytoplasm)

45. 4-methyl-hexanoyl-ACPmalonyl-[acyl-carrier-protein] C-acyltransferase (decarboxylating), EC 2.3.1.41
   4-methyl-hexanoyl-ACP + H+ + Malonyl-[acyl-carrier protein] → 6-methyl-3-oxo-octanoyl-ACP + acyl carrier protein + CO2  (cytoplasm)
   Genes: ERR2221371.contigs.RAST.CDS.2071 and ERR2221371.contigs.RAST.CDS.2076

46. 6-methyl-3-oxo-octanoyl-ACPNADP+ oxidoreductase, EC 1.1.1.100
   6-methyl-3-oxo-octanoyl-ACP + H+ + NADPH ⇌ 6-methyl-3-hydroxy-octanoyl-ACP + NADP+  (cytoplasm)
   Genes: ERR2221371.contigs.RAST.CDS.1491 or ERR2221371.contigs.RAST.CDS.2072

47. 6-methyl-3-hydroxy-octanoyl-ACP hydro-lyase, EC 4.2.1.59
   6-methyl-3-hydroxy-octanoyl-ACP → 6-methyl-trans-oct-2-enoyl-ACP + H2O  (cytoplasm)

48. 6-methyl-trans-oct-2-enoyl-ACPNAD+ oxidoreductase (A-specific), EC 1.3.1.9
   6-methyl-trans-oct-2-enoyl-ACP + H+ + NADH → 6-methyl-octanoyl-ACP + NAD+  (cytoplasm)

49. 6-methyl-octanoyl-ACPmalonyl-[acyl-carrier-protein] C-acyltransferase (decarboxylating), EC 2.3.1.41
   6-methyl-octanoyl-ACP + H+ + Malonyl-[acyl-carrier protein] → 8-methyl-3-oxo-decanoyl-ACP + acyl carrier protein + CO2  (cytoplasm)
   Genes: ERR2221371.contigs.RAST.CDS.2076 and ERR2221371.contigs.RAST.CDS.2071

50. 8-methyl-3-oxo-decanoyl-ACPNADP+ oxidoreductase, EC 1.1.1.100
   8-methyl-3-oxo-decanoyl-ACP + H+ + NADPH ⇌ 8-methyl-3-hydroxy-decanoyl-ACP + NADP+  (cytoplasm)
   Genes: ERR2221371.contigs.RAST.CDS.1491 or ERR2221371.contigs.RAST.CDS.2072

51. 8-methyl-3-hydroxy-decanoyl-ACP hydro-lyase, EC 4.2.1.59
   8-methyl-3-hydroxy-decanoyl-ACP → 8-methyl-trans-dec-2-enoyl-ACP + H2O  (cytoplasm)

52. 8-methyl-trans-dec-2-enoyl-ACPNAD+ oxidoreductase (A-specific), EC 1.3.1.9
   8-methyl-trans-dec-2-enoyl-ACP + H+ + NADH → 8-methyl-decanoyl-ACP + NAD+  (cytoplasm)

53. 8-methyl-decanoyl-ACPmalonyl-[acyl-carrier-protein] C-acyltransferase (decarboxylating), EC 2.3.1.41
   8-methyl-decanoyl-ACP + H+ + Malonyl-[acyl-carrier protein] → 10-methyl-3-oxo-dodecanoyl-ACP + acyl carrier protein + CO2  (cytoplasm)
   Genes: ERR2221371.contigs.RAST.CDS.2076 and ERR2221371.contigs.RAST.CDS.2071

54. 10-methyl-3-oxo-dodecanoyl-ACPNADP+ oxidoreductase, EC 1.1.1.100
   10-methyl-3-oxo-dodecanoyl-ACP + H+ + NADPH ⇌ 10-methyl-3-hydroxy-dodecanoyl-ACP + NADP+  (cytoplasm)
   Genes: ERR2221371.contigs.RAST.CDS.2072 or ERR2221371.contigs.RAST.CDS.1491

55. 10-methyl-3-hydroxy-dodecanoyl-ACP hydro-lyase, EC 4.2.1.59
   10-methyl-3-hydroxy-dodecanoyl-ACP → 10-methyl-trans-dodec-2-enoyl-ACP + H2O  (cytoplasm)

56. 10-methyl-trans-dodec-2-enoyl-ACPNAD+ oxidoreductase (A-specific), EC 1.3.1.9
   10-methyl-trans-dodec-2-enoyl-ACP + H+ + NADH → 10-methyl-dodecanoyl-ACP + NAD+  (cytoplasm)

57. 10-methyl-dodecanoyl-ACPmalonyl-[acyl-carrier-protein] C-acyltransferase (decarboxylating), EC 2.3.1.41
   10-methyl-dodecanoyl-ACP + H+ + Malonyl-[acyl-carrier protein] → 12-methyl-3-oxo-tetra-decanoyl-ACP + acyl carrier protein + CO2  (cytoplasm)
   Genes: ERR2221371.contigs.RAST.CDS.2076 and ERR2221371.contigs.RAST.CDS.2071

58. 12-methyl-3-oxo-tetra-decanoyl-ACPNADP+ oxidoreductase, EC 1.1.1.100
   12-methyl-3-oxo-tetra-decanoyl-ACP + H+ + NADPH ⇌ 12-methyl-3-hydroxy-tetra-decanoyl-ACP + NADP+  (cytoplasm)
   Genes: ERR2221371.contigs.RAST.CDS.2072 or ERR2221371.contigs.RAST.CDS.1491

59. 12-methyl-3-hydroxy-tetra-decanoyl-ACP hydro-lyase, EC 4.2.1.59
   12-methyl-3-hydroxy-tetra-decanoyl-ACP → 12-methyl-trans-tetra-dec-2-enoyl-ACP + H2O  (cytoplasm)

60. 12-methyl-trans-tetra-dec-2-enoyl-ACPNAD+ oxidoreductase (A-specific), EC 1.3.1.9
   12-methyl-trans-tetra-dec-2-enoyl-ACP + H+ + NADH → 12-methyl-tetra-decanoyl-ACP + NAD+  (cytoplasm)

61. 12-methyl-tetra-decanoyl-ACPmalonyl-[acyl-carrier-protein] C-acyltransferase (decarboxylating), EC 2.3.1.41
   12-methyl-tetra-decanoyl-ACP + H+ + Malonyl-[acyl-carrier protein] → 14-methyl-3-oxo-hexa-decanoyl-ACP + acyl carrier protein + CO2  (cytoplasm)
   Genes: ERR2221371.contigs.RAST.CDS.2071 and ERR2221371.contigs.RAST.CDS.2076

62. 14-methyl-3-oxo-hexa-decanoyl-ACPNADP+ oxidoreductase, EC 1.1.1.100
   14-methyl-3-oxo-hexa-decanoyl-ACP + H+ + NADPH ⇌ 14-methyl-3-hydroxy-hexa-decanoyl-ACP + NADP+  (cytoplasm)
   Genes: ERR2221371.contigs.RAST.CDS.1491 or ERR2221371.contigs.RAST.CDS.2072

63. 14-methyl-3-hydroxy-hexa-decanoyl-ACP hydro-lyase, EC 4.2.1.59
   14-methyl-3-hydroxy-hexa-decanoyl-ACP → 14-methyl-trans-hexa-dec-2-enoyl-ACP + H2O  (cytoplasm)

64. 14-methyl-trans-hexa-dec-2-enoyl-ACPNAD+ oxidoreductase (A-specific), EC 1.3.1.9
   14-methyl-trans-hexa-dec-2-enoyl-ACP + H+ + NADH → 14-methyl-hexa-decanoyl-ACP + NAD+  (cytoplasm)

65. 4-methyl-pentanoyl-ACPmalonyl-[acyl-carrier-protein] C-acyltransferase (decarboxylating), EC 2.3.1.41
   4-methyl-pentanoyl-ACP + H+ + Malonyl-[acyl-carrier protein] → 6-methyl-3-oxo-heptanoyl-ACP + acyl carrier protein + CO2  (cytoplasm)
   Genes: ERR2221371.contigs.RAST.CDS.2076 and ERR2221371.contigs.RAST.CDS.2071

66. 6-methyl-3-oxo-heptanoyl-ACPNADP+ oxidoreductase, EC 1.1.1.100
   6-methyl-3-oxo-heptanoyl-ACP + H+ + NADPH ⇌ 6-methyl-3-hydroxy-heptanoyl-ACP + NADP+  (cytoplasm)
   Genes: ERR2221371.contigs.RAST.CDS.1491 or ERR2221371.contigs.RAST.CDS.2072

67. 3-oxoacyl-[acyl-carrier-protein] synthase (n-C6:0), EC 2.3.1.41
   Butyryl-ACP (n-C4:0ACP) + H+ + Malonyl-[acyl-carrier protein] → 3-Oxohexanoyl-[acyl-carrier protein] + acyl carrier protein + CO2  (cytoplasm)
   Genes: ERR2221371.contigs.RAST.CDS.2071 and ERR2221371.contigs.RAST.CDS.2076

68. 3-oxoacyl-[acyl-carrier-protein] reductase (n-C6:0), EC 1.1.1.100
   3-Oxohexanoyl-[acyl-carrier protein] + H+ + NADPH ⇌ (R)-3-Hydroxyhexanoyl-[acyl-carrier protein] + NADP+  (cytoplasm)
   Genes: ERR2221371.contigs.RAST.CDS.1491 or ERR2221371.contigs.RAST.CDS.2072

69. 6-methyl-heptanoyl-ACPmalonyl-[acyl-carrier-protein] C-acyltransferase (decarboxylating), EC 2.3.1.41
   6-methyl-heptanoyl-ACP + H+ + Malonyl-[acyl-carrier protein] → 8-methyl-3-oxo-nonanoyl-ACP + acyl carrier protein + CO2  (cytoplasm)
   Genes: ERR2221371.contigs.RAST.CDS.2076 and ERR2221371.contigs.RAST.CDS.2071

70. 8-methyl-3-oxo-nonanoyl-ACPNADP+ oxidoreductase, EC 1.1.1.100
   8-methyl-3-oxo-nonanoyl-ACP + H+ + NADPH ⇌ 8-methyl-3-hydroxy-nonanoyl-ACP + NADP+  (cytoplasm)
   Genes: ERR2221371.contigs.RAST.CDS.1491 or ERR2221371.contigs.RAST.CDS.2072

71. 3-oxoacyl-[acyl-carrier-protein] synthase (n-C8:0), EC 2.3.1.41
   H+ + Hexanoyl-ACP (n-C6:0ACP) + Malonyl-[acyl-carrier protein] → 3-Oxooctanoyl-[acyl-carrier protein] + acyl carrier protein + CO2  (cytoplasm)
   Genes: ERR2221371.contigs.RAST.CDS.2071 and ERR2221371.contigs.RAST.CDS.2076

72. 3-oxoacyl-[acyl-carrier-protein] reductase (n-C8:0), EC 1.1.1.100
   3-Oxooctanoyl-[acyl-carrier protein] + H+ + NADPH ⇌ (R)-3-Hydroxyoctanoyl-[acyl-carrier protein] + NADP+  (cytoplasm)
   Genes: ERR2221371.contigs.RAST.CDS.2072 or ERR2221371.contigs.RAST.CDS.1491

73. 8-methyl-nonanoyl-ACPmalonyl-[acyl-carrier-protein] C-acyltransferase (decarboxylating), EC 2.3.1.41
   8-methyl-nonanoyl-ACP + H+ + Malonyl-[acyl-carrier protein] → 10-methyl-3-oxo-undecanoyl-ACP + acyl carrier protein + CO2  (cytoplasm)
   Genes: ERR2221371.contigs.RAST.CDS.2071 and ERR2221371.contigs.RAST.CDS.2076

74. 10-methyl-3-oxo-undecanoyl-ACPNADP+ oxidoreductase, EC 1.1.1.100
   10-methyl-3-oxo-undecanoyl-ACP + H+ + NADPH ⇌ 10-methyl-3-hydroxy-undecanoyl-ACP + NADP+  (cytoplasm)
   Genes: ERR2221371.contigs.RAST.CDS.2072 or ERR2221371.contigs.RAST.CDS.1491

75. 3-hydroxyacyl-CoA ((R)-3-hydroxybutanoyl-CoA), EC 4.2.1.55
   (R)-3-hydroxybutanoyl-CoA(4-) ⇌ crotonoyl-CoA(4-) + H2O  (cytoplasm)
   Genes: ERR2221371.contigs.RAST.CDS.248

76. 3-hydroxyacyl-CoA dehydratase (3-hydroxybutanoyl-CoA), EC 4.2.1.17
   (S)-3-hydroxybutanoyl-CoA(4-) ⇌ crotonoyl-CoA(4-) + H2O  (cytoplasm)

77. 3-hydroxyacyl-CoA dehydrogenase (acetoacetyl-CoA), EC 1.1.1.35
   Acetoacetyl-CoA + H+ + NADH ⇌ (S)-3-hydroxybutanoyl-CoA(4-) + NAD+  (cytoplasm)

78. beta-ketoacyl-ACP synthase, EC 2.3.1.41
   Acetyl-ACP + H+ + Malonyl-[acyl-carrier protein] → acyl carrier protein + Acetoacetyl-ACP + CO2  (cytoplasm)
   Genes: ERR2221371.contigs.RAST.CDS.2071 and ERR2221371.contigs.RAST.CDS.2076

79. 3-oxoacyl-[acyl-carrier-protein] reductase (n-C4:0), EC 1.1.1.100
   Acetoacetyl-ACP + H+ + NADPH ⇌ (3R)-3-Hydroxyacyl-[acyl-carrier protein] + NADP+  (cytoplasm)
   Genes: ERR2221371.contigs.RAST.CDS.1491 or ERR2221371.contigs.RAST.CDS.2072

Subsystem: Fatty acid synthesis